Metabolic pathways - Devosia salina (part 6 of 8)
KEGG pathway dsal01100
Organism: Devosia salina (Prokaryotes > Bacteria > Alphaproteobacteria > Devosia)
Derived from the reference map by orthology, which does not show that the pathway is active here.

## Further reactions
* (S)-3-Hydroxybutanoyl-CoA <=> (R)-3-Hydroxybutanoyl-CoA (R03276, EC 5.1.2.3). Catalysed by 3-hydroxyacyl-CoA dehydrogenase / enoyl-CoA hydratase / 3-hydroxybutyryl-CoA epimerase: K1X15_17095.
* Crotonoyl-CoA <=> Butanoyl-CoA. Butanoyl-CoA + NAD+ <=> Crotonoyl-CoA + NADH + H+ (R01171, EC 1.3.1.44). Catalysed by enoyl-[acyl-carrier protein] reductase / trans-2-enoyl-CoA reductase (NAD+): K1X15_15235.
* 3-Oxopropanoate <=> beta-Alanine. L-Alanine + 3-Oxopropanoate <=> Pyruvate + beta-Alanine (R00907, EC 2.6.1.18). Catalysed by beta-alanine--pyruvate transaminase: K1X15_00250.
* L-Glutamate <=> L-Glutamine. L-Glutamine + H2O <=> L-Glutamate + Ammonia (R00256, EC 3.5.1.2, 6.3.5.5). Catalysed by carbamoyl-phosphate synthase large subunit: carB; carbamoyl-phosphate synthase small subunit: carA; phosphoribosylformylglycinamidine synthase subunit PurQ / glutaminase: purQ.
* 2-Oxoglutarate <=> L-Glutamate. 2 L-Glutamate + NADP+ <=> L-Glutamine + 2-Oxoglutarate + NADPH + H+ (R00114, EC 1.4.1.13). Catalysed by glutamate synthase (NADPH) large chain: gltB; glutamate synthase (NADPH) small chain: K1X15_17305.
* L-Glutamate <=> (S)-1-Pyrroline-5-carboxylate. (S)-1-Pyrroline-5-carboxylate + NAD+ + 2 H2O <=> L-Glutamate + NADH + H+ (R00707, EC 1.2.1.88). Catalysed by RHH-type transcriptional regulator, proline utilization regulon repressor / proline dehydrogenase / delta 1-pyrroline-5-carboxylate dehydrogenase: putA.
* 2-Oxoglutarate <=> L-Glutamate. L-Glutamate + NAD+ + H2O <=> 2-Oxoglutarate + Ammonia + NADH + H+ (R00243, EC 1.4.1.2). Catalysed by glutamate dehydrogenase: K1X15_05490.
* Glyoxylate <=> Glycolate. Glycolate + NADP+ <=> Glyoxylate + NADPH + H+ (R00465, EC 1.1.1.79). Catalysed by glyoxylate/hydroxypyruvate reductase: K1X15_02075.
* (4R)-4-Hydroxy-2-oxoglutarate <=> L-erythro-4-Hydroxyglutamate. L-erythro-4-Hydroxyglutamate + 2-Oxoglutarate <=> (4R)-4-Hydroxy-2-oxoglutarate + L-Glutamate (R05052, EC 2.6.1.1). Catalysed by aspartate aminotransferase: K1X15_14080; aspartate aminotransferase: K1X15_02495.
* L-erythro-4-Hydroxyglutamate <=> L-1-Pyrroline-3-hydroxy-5-carboxylate. L-1-Pyrroline-3-hydroxy-5-carboxylate + NAD+ + 2 H2O <=> L-erythro-4-Hydroxyglutamate + NADH + H+ (R04444, EC 1.2.1.88). Catalysed by RHH-type transcriptional regulator, proline utilization regulon repressor / proline dehydrogenase / delta 1-pyrroline-5-carboxylate dehydrogenase: putA.
* L-erythro-4-Hydroxyglutamate <=> L-1-Pyrroline-3-hydroxy-5-carboxylate. L-1-Pyrroline-3-hydroxy-5-carboxylate + NADP+ + 2 H2O <=> L-erythro-4-Hydroxyglutamate + NADPH + H+ (R04445, EC 1.2.1.88). Catalysed by RHH-type transcriptional regulator, proline utilization regulon repressor / proline dehydrogenase / delta 1-pyrroline-5-carboxylate dehydrogenase: putA.
* L-erythro-4-Hydroxyglutamate <=> L-4-Hydroxyglutamate semialdehyde. L-erythro-4-Hydroxyglutamate + NADH + H+ <=> L-4-Hydroxyglutamate semialdehyde + NAD+ + H2O (R05051, EC 1.2.1.88). Catalysed by RHH-type transcriptional regulator, proline utilization regulon repressor / proline dehydrogenase / delta 1-pyrroline-5-carboxylate dehydrogenase: putA.
* L-Serine + Glyoxylate <=> Glycine + Hydroxypyruvate. L-Serine + Pyruvate <=> Hydroxypyruvate + L-Alanine (R00585, EC 2.6.1.51). Catalysed by alanine-glyoxylate transaminase / serine-glyoxylate transaminase / serine-pyruvate transaminase: K1X15_11285.
* Glycolaldehyde <=> Glycolate. Glycolaldehyde + NAD+ + H2O <=> Glycolate + NADH + H+ (R01333, EC 1.2.1.21). Catalysed by lactaldehyde dehydrogenase / glycolaldehyde dehydrogenase: K1X15_10830.
* Hydroxypyruvate <=> 2-Hydroxy-3-oxopropanoate (R01394, EC 5.3.1.22). Catalysed by hydroxypyruvate isomerase: K1X15_15320.
* Glycine <=> L-Threonine. L-Threonine <=> Glycine + Acetaldehyde (R00751, EC 4.1.2.48). Catalysed by threonine aldolase: ltaE (K1X15_14015).
* L-Aspartate <=> D-Aspartate (R00491, EC 5.1.1.13). Catalysed by aspartate racemase: K1X15_17010.
* Pyruvate <=> (S)-Lactate. (S)-Lactate + 2 Ferricytochrome c <=> Pyruvate + 2 Ferrocytochrome c + 2 H+ (R00196, EC 1.1.2.3). Catalysed by L-lactate dehydrogenase (cytochrome): K1X15_17415.
* Acetate <=> Acetyl adenylate. ATP + Acetate <=> Diphosphate + Acetyl adenylate (R00316, EC 6.2.1.1). Catalysed by acetyl-CoA synthetase: acs, K1X15_19090.
* Acetyl adenylate <=> Acetyl-CoA. Acetyl adenylate + CoA <=> AMP + Acetyl-CoA (R00236, EC 6.2.1.1). Catalysed by acetyl-CoA synthetase: acs, K1X15_19090.
* Acetaldehyde <=> Acetate. Acetaldehyde + NAD+ + H2O <=> Acetate + NADH + H+ (R00710, EC 1.2.1.3). Catalysed by aldehyde dehydrogenase (NAD+): K1X15_01960, K1X15_19065.
* Acetaldehyde <=> Acetate. Acetaldehyde + NADP+ + H2O <=> Acetate + NADPH + H+ (R00711, EC 1.2.1.-). Catalysed by aldehyde dehydrogenase: K1X15_13500, K1X15_18690.
* Methylphosphonate <=> alpha-D-Ribose 1-methylphosphonate 5-triphosphate. ATP + Methylphosphonate <=> alpha-D-Ribose 1-methylphosphonate 5-triphosphate + Adenine (R10185, EC 2.7.8.37). Catalysed by alpha-D-ribose 1-methylphosphonate 5-triphosphate synthase subunit PhnL: K1X15_16810; alpha-D-ribose 1-methylphosphonate 5-triphosphate synthase subunit PhnI: K1X15_16825; alpha-D-ribose 1-methylphosphonate 5-triphosphate synthase subunit PhnH: phnH (K1X15_16830); alpha-D-ribose 1-methylphosphonate 5-triphosphate synthase subunit PhnG: phnG (K1X15_16835).
* alpha-D-Ribose 1-methylphosphonate 5-triphosphate <=> alpha-D-Ribose 1-methylphosphonate 5-phosphate. alpha-D-Ribose 1-methylphosphonate 5-triphosphate + H2O <=> alpha-D-Ribose 1-methylphosphonate 5-phosphate + Diphosphate (R10186, EC 3.6.1.63). Catalysed by alpha-D-ribose 1-methylphosphonate 5-triphosphate diphosphatase: K1X15_00640, K1X15_16805, K1X15_16845.
* alpha-D-Ribose 1-methylphosphonate 5-phosphate <=> alpha-D-Ribose 1,2-cyclic phosphate 5-phosphate. alpha-D-Ribose 1-methylphosphonate 5-phosphate + S-Adenosyl-L-methionine + Reduced acceptor <=> alpha-D-Ribose 1,2-cyclic phosphate 5-phosphate + Methane + L-Methionine + 5'-Deoxyadenosine + Acceptor (R10204, EC 4.7.1.1). Catalysed by alpha-D-ribose 1-methylphosphonate 5-phosphate C-P lyase: K1X15_16820.
* alpha-D-Ribose 1,2-cyclic phosphate 5-phosphate <=> D-Ribose 1,5-bisphosphate. alpha-D-Ribose 1,2-cyclic phosphate 5-phosphate + H2O <=> D-Ribose 1,5-bisphosphate (R10205, EC 3.1.4.55). Catalysed by phosphoribosyl 1,2-cyclic phosphate phosphodiesterase: K1X15_08310.
* D-Ribose 1,5-bisphosphate <=> 5-Phospho-alpha-D-ribose 1-diphosphate. D-Ribose 1,5-bisphosphate + ATP <=> 5-Phospho-alpha-D-ribose 1-diphosphate + ADP (R06836, EC 2.7.4.23). Catalysed by ribose 1,5-bisphosphokinase: phnN (K1X15_00645), phnN (K1X15_16850).
* Methylglyoxal <=> Pyruvate. Methylglyoxal + NAD+ + H2O <=> Pyruvate + NADH + H+ (R00203, EC 1.2.1.22). Catalysed by lactaldehyde dehydrogenase / glycolaldehyde dehydrogenase: K1X15_10830.
* Pyruvate <=> Acetyl-CoA. Pyruvate + CoA + NAD+ <=> Acetyl-CoA + CO2 + NADH + H+ (R00209, EC 1.2.1.104). Catalysed by pyruvate dehydrogenase E1 component subunit alpha: pdhA (K1X15_08420); pyruvate dehydrogenase E1 component subunit beta: K1X15_08410; pyruvate dehydrogenase E1 component: K1X15_04365; dihydrolipoyl dehydrogenase: lpdA; pyruvate dehydrogenase E2 component (dihydrolipoyllysine-residue acetyltransferase): K1X15_08405.
* Pyruvate <=> (R)-Lactate. (R)-Lactate + Acceptor <=> Pyruvate + Reduced acceptor (R00297, EC 1.1.99.6). Catalysed by D-lactate dehydrogenase: K1X15_20915.
* Pyruvate <=> L-Cysteine. L-Cysteine + H2O <=> Hydrogen sulfide + Pyruvate + Ammonia (R00782, EC 4.4.1.13). Catalysed by cysteine-S-conjugate beta-lyase: metC.
* L-Cystine <=> Thiocysteine. L-Cystine + H2O <=> Pyruvate + Ammonia + Thiocysteine (R02408, EC 4.4.1.13). Catalysed by cysteine-S-conjugate beta-lyase: metC.
* L-Cysteate <=> 3-Sulfopyruvate. L-Cysteate + 2-Oxoglutarate <=> 3-Sulfopyruvate + L-Glutamate (R02433, EC 2.6.1.1). Catalysed by aspartate aminotransferase: K1X15_14080; aspartate aminotransferase: K1X15_02495.
* D-Alanine <=> D-Alanyl-D-alanine. ATP + 2 D-Alanine <=> ADP + Orthophosphate + D-Alanyl-D-alanine (R01150, EC 6.3.2.4). Catalysed by D-alanine-D-alanine ligase: K1X15_12205.
* Pyruvate <=> Mercaptopyruvate. Mercaptopyruvate + Thioredoxin <=> Hydrogen sulfide + Pyruvate + Thioredoxin disulfide (R03105, EC 2.8.1.2). Catalysed by thiosulfate/3-mercaptopyruvate sulfurtransferase: K1X15_10510, sseA (K1X15_14825).
* L-Cysteine <=> D-Cysteine (R00903, EC 5.1.1.10). Catalysed by amino-acid racemase: K1X15_19335.
* 3-Sulfinylpyruvate <=> 3-Sulfino-L-alanine. 3-Sulfino-L-alanine + 2-Oxoglutarate <=> 3-Sulfinylpyruvate + L-Glutamate (R02619, EC 2.6.1.1). Catalysed by aspartate aminotransferase: K1X15_14080; aspartate aminotransferase: K1X15_02495.
* L-Cysteine + [Enzyme]-cysteine <=> [Enzyme]-S-sulfanylcysteine. [Enzyme]-cysteine + L-Cysteine <=> [Enzyme]-S-sulfanylcysteine + L-Alanine (R07460, EC 2.8.1.7). Catalysed by cysteine desulfurase: K1X15_07690.
* Mercaptopyruvate <=> L-Cysteine. L-Cysteine + 2-Oxoglutarate <=> Mercaptopyruvate + Glutamate (R00896, EC 2.6.1.1). Catalysed by aspartate aminotransferase: K1X15_14080; aspartate aminotransferase: K1X15_02495.
* Phosphoenolpyruvate <=> Pyruvate. Nucleoside triphosphate + Pyruvate <=> NDP + Phosphoenolpyruvate (R02320, EC 2.7.1.40). Catalysed by pyruvate kinase: pyk.
* Oxaloacetate <=> L-Aspartate. L-Aspartate + H2O + Oxygen <=> Oxaloacetate + Ammonia + Hydrogen peroxide (R00357, EC 1.4.3.16). Catalysed by L-aspartate oxidase: K1X15_17355.
* Glyoxylate <=> Glycolate. Glycolate + NAD+ <=> Glyoxylate + NADH + H+ (R00717, EC 1.1.1.26). Catalysed by glyoxylate reductase: K1X15_00405.
* 2-Oxoglutarate <=> Succinyl-CoA. 2-Oxoglutarate + CoA + NAD+ <=> Succinyl-CoA + CO2 + NADH + H+ (R08549, EC 1.2.1.105). Catalysed by 2-oxoglutarate dehydrogenase E1 component: K1X15_15110; dihydrolipoyl dehydrogenase: lpdA; 2-oxoglutarate dehydrogenase E2 component (dihydrolipoamide succinyltransferase): odhB.
* D-Glutamate <=> D-Glutamine. D-Glutamine + H2O <=> D-Glutamate + Ammonia (R01579, EC 3.5.1.2). Catalysed by phosphoribosylformylglycinamidine synthase subunit PurQ / glutaminase: purQ.
* L-Glutamine <=> D-Glutamine (R00579, EC 5.1.1.10). Catalysed by amino-acid racemase: K1X15_19335.
* 2-Hydroxy-6-oxoocta-2,4,7-trienoate <=> 3-Vinylcatechol. 3-Vinylcatechol + Oxygen <=> 2-Hydroxy-6-oxoocta-2,4,7-trienoate (R05404, EC 1.13.11.2). Catalysed by catechol 2,3-dioxygenase: K1X15_01300.
* 2-Methylpropanoyl-CoA <=> 2-Methylprop-2-enoyl-CoA. 2-Methylpropanoyl-CoA + Acceptor <=> 2-Methylprop-2-enoyl-CoA + Reduced acceptor (R02661, EC 1.3.8.1). Catalysed by butyryl-CoA dehydrogenase: K1X15_01010.
* 2-Methylprop-2-enoyl-CoA <=> (S)-3-Hydroxyisobutyryl-CoA. 2-Methylprop-2-enoyl-CoA + H2O <=> (S)-3-Hydroxyisobutyryl-CoA (R04224, EC 4.2.1.17). Catalysed by 3-hydroxyacyl-CoA dehydrogenase / enoyl-CoA hydratase / 3-hydroxybutyryl-CoA epimerase: K1X15_17095.
* (S)-Methylmalonate semialdehyde <=> Propanoyl-CoA. (S)-Methylmalonate semialdehyde + CoA + NAD+ <=> Propanoyl-CoA + CO2 + NADH + H+ (R00935, EC 1.2.1.27). Catalysed by malonate-semialdehyde dehydrogenase (acetylating) / methylmalonate-semialdehyde dehydrogenase: K1X15_00255.
* (S)-Methylmalonate semialdehyde <=> Methylmalonate. (S)-Methylmalonate semialdehyde + NAD+ + H2O <=> Methylmalonate + NADH + H+ (R03869, EC 1.2.1.3). Catalysed by aldehyde dehydrogenase (NAD+): K1X15_01960, K1X15_19065.
* (S)-Methylmalonate semialdehyde <=> L-3-Aminoisobutanoate. L-Alanine + (S)-Methylmalonate semialdehyde <=> Pyruvate + L-3-Aminoisobutanoate (R04187, EC 2.6.1.18). Catalysed by beta-alanine--pyruvate transaminase: K1X15_00250.
* 2-Phenylacetamide <=> Phenylacetic acid. 2-Phenylacetamide + H2O <=> Phenylacetic acid + Ammonia (R02540, EC 3.5.1.4). Catalysed by amidase: K1X15_00955.
* 3-Fumarylpyruvate <=> Fumarate + Pyruvate. 3-Fumarylpyruvate + H2O <=> Fumarate + Pyruvate (R01085, EC 3.7.1.20). Catalysed by fumarylpyruvate hydrolase: K1X15_18385.
* L-Phenylalanine <=> 2-Phenylacetamide. L-Phenylalanine + Oxygen <=> 2-Phenylacetamide + CO2 (R00698, EC 1.11.1.21). Catalysed by catalase-peroxidase: katG (K1X15_12335).
* Mandelonitrile <=> Prunasin. Prunasin + H2O <=> Mandelonitrile + D-Glucose (R02558, EC 3.2.1.21). Catalysed by beta-glucosidase: K1X15_07035; beta-glucosidase: K1X15_02510.
* Prunasin <=> Amygdalin. Prunasin + D-Glucose <=> Amygdalin + H2O (R02985, EC 3.2.1.21). Catalysed by beta-glucosidase: K1X15_07035; beta-glucosidase: K1X15_02510.
* Isoquercitrin <=> Rutin. Rutin + H2O <=> Isoquercitrin + beta-L-Rhamnose (R13063, EC 3.2.1.40). Catalysed by alpha-L-rhamnosidase: K1X15_03400, K1X15_10325.
* Quercetin <=> Isoquercitrin. Isoquercitrin + H2O <=> Quercetin + beta-D-Glucose (R13065, EC 3.2.1.21). Catalysed by beta-glucosidase: K1X15_07035; beta-glucosidase: K1X15_02510.
* Ferulate <=> Feruloyl-CoA. Ferulate + CoA + ATP <=> Feruloyl-CoA + Products of ATP breakdown (R05744, EC 6.2.1.34). Catalysed by trans-feruloyl-CoA synthase: K1X15_01015.
* 4-Coumaryl alcohol <=> p-Hydroxyphenyl lignin (R04007, EC 1.11.1.21). Catalysed by catalase-peroxidase: katG.
* Coniferyl alcohol <=> Guaiacyl lignin (R02596, EC 1.11.1.21). Catalysed by catalase-peroxidase: katG.
* Sinapyl alcohol <=> Syringyl lignin (R03919, EC 1.11.1.21). Catalysed by catalase-peroxidase: katG.
* Itaconate <=> Itaconyl-CoA. ATP + Itaconate + CoA <=> ADP + Orthophosphate + Itaconyl-CoA (R02404, EC 6.2.1.5). Catalysed by succinyl-CoA synthetase alpha subunit: sucD; succinyl-CoA synthetase beta subunit: sucC.
* Glycerone phosphate <=> Methylglyoxal. Glycerone phosphate <=> Methylglyoxal + Orthophosphate (R01016, EC 4.2.3.3). Catalysed by methylglyoxal synthase: K1X15_18210.
* 2-Deoxy-5-keto-D-gluconic acid 6-phosphate <=> 2-Deoxy-5-keto-D-gluconic acid. 2-Deoxy-5-keto-D-gluconic acid + ATP <=> 2-Deoxy-5-keto-D-gluconic acid 6-phosphate + ADP (R05661, EC 2.7.1.92). Catalysed by 5-dehydro-2-deoxygluconokinase: iolC (K1X15_06265).
* D-Ribulose 5-phosphate <=> D-Ribulose. ATP + D-Ribulose <=> ADP + D-Ribulose 5-phosphate (R01526, EC 2.7.1.47). Catalysed by D-ribulokinase: K1X15_14915.
* GTP <=> GMP. GTP + H2O <=> GMP + Diphosphate (R00426, EC 3.6.1.9). Catalysed by nucleoside triphosphate diphosphatase: mazG.
* GTP <=> Guanosine 3'-diphosphate 5'-triphosphate. ATP + GTP <=> AMP + Guanosine 3'-diphosphate 5'-triphosphate (R00429, EC 2.7.6.5). Catalysed by GTP diphosphokinase / guanosine-3',5'-bis(diphosphate) 3'-diphosphatase: K1X15_06085.
* Guanosine 3'-diphosphate 5'-triphosphate <=> Guanosine 3',5'-bis(diphosphate). Guanosine 3'-diphosphate 5'-triphosphate + H2O <=> Guanosine 3',5'-bis(diphosphate) + Orthophosphate (R03409, EC 3.6.1.11, 3.6.1.40). Catalysed by exopolyphosphatase / guanosine-5'-triphosphate,3'-diphosphate pyrophosphatase: K1X15_05710, K1X15_08465.
* Guanosine 3',5'-bis(diphosphate) <=> GDP. Guanosine 3',5'-bis(diphosphate) + H2O <=> GDP + Diphosphate (R00336, EC 3.1.7.2). Catalysed by GTP diphosphokinase / guanosine-3',5'-bis(diphosphate) 3'-diphosphatase: K1X15_06085.
* GDP <=> GTP. GTP + Pyruvate <=> GDP + Phosphoenolpyruvate (R00430, EC 2.7.1.40). Catalysed by pyruvate kinase: pyk.
* GTP <=> 3',5'-Cyclic GMP. GTP <=> 3',5'-Cyclic GMP + Diphosphate (R00434, EC 4.6.1.1). Catalysed by adenylate cyclase: K1X15_06295, K1X15_10720.
* Guanine <=> GMP. GMP + Diphosphate <=> Guanine + 5-Phospho-alpha-D-ribose 1-diphosphate (R01229, EC 2.4.2.22, 2.4.2.8). Catalysed by hypoxanthine phosphoribosyltransferase: hpt (K1X15_17310); xanthine phosphoribosyltransferase: gpt (K1X15_10760).
* Xanthine <=> Xanthosine 5'-phosphate. Xanthosine 5'-phosphate + Diphosphate <=> Xanthine + 5-Phospho-alpha-D-ribose 1-diphosphate (R02142, EC 2.4.2.22, 2.4.2.8). Catalysed by hypoxanthine phosphoribosyltransferase: hpt; xanthine phosphoribosyltransferase: gpt.
* Xanthosine 5'-phosphate <=> Xanthosine. Xanthosine 5'-phosphate + H2O <=> Xanthosine + Orthophosphate (R02719, EC 3.1.3.5). Catalysed by 5'/3'-nucleotidase: surE; 5'-nucleotidase / UDP-sugar diphosphatase: K1X15_14755.
* Xanthosine <=> Xanthine. Xanthosine + Orthophosphate <=> Xanthine + alpha-D-Ribose 1-phosphate (R02297, EC 2.4.2.1). Catalysed by purine-nucleoside phosphorylase: K1X15_01950; purine-nucleoside phosphorylase: deoD.
* dGTP <=> dGMP. dGTP + H2O <=> dGMP + Diphosphate (R01855, EC 3.6.1.-). Catalysed by XTP/dITP diphosphohydrolase: K1X15_20275.
* dGTP <=> Deoxyguanosine. dGTP + H2O <=> Deoxyguanosine + Triphosphate (R01856, EC 3.1.5.1). Catalysed by dGTPase: K1X15_06910.
* Deoxyguanosine <=> dGMP. dGMP + H2O <=> Deoxyguanosine + Orthophosphate (R01968, EC 3.1.3.5, 3.1.3.89). Catalysed by 5'/3'-nucleotidase: surE; 5'-nucleotidase: K1X15_03295; 5'-nucleotidase / UDP-sugar diphosphatase: K1X15_14755.
* Deoxyguanosine <=> Guanine. Deoxyguanosine + Orthophosphate <=> Guanine + 2-Deoxy-D-ribose 1-phosphate (R01969, EC 2.4.2.1). Catalysed by purine-nucleoside phosphorylase: K1X15_01950; purine-nucleoside phosphorylase: deoD.
* Dihydrofolate <=> Folate. Dihydrofolate + NAD+ <=> Folate + NADH + H+ (R02235, EC 1.5.1.3). Catalysed by dihydrofolate reductase: K1X15_12030.
* Folate <=> Tetrahydrofolate. Tetrahydrofolate + 2 NAD+ <=> Folate + 2 NADH + 2 H+ (R00937, EC 1.5.1.3). Catalysed by dihydrofolate reductase: K1X15_12030.
* Tetrahydrofolate <=> 10-Formyltetrahydrofolate. 10-Formyltetrahydrofolate + H2O <=> Formate + Tetrahydrofolate (R00944, EC 3.5.1.10). Catalysed by formyltetrahydrofolate deformylase: purU (K1X15_18365).
* Folinic acid <=> 5,10-Methenyltetrahydrofolate. ATP + Folinic acid + H+ <=> ADP + Orthophosphate + 5,10-Methenyltetrahydrofolate (R02301, EC 6.3.3.2). Catalysed by 5-formyltetrahydrofolate cyclo-ligase: K1X15_16085.
* Tetrahydrofolate <=> 10-Formyltetrahydrofolate. L-Methionyl-tRNA + 10-Formyltetrahydrofolate <=> Tetrahydrofolate + N-Formylmethionyl-tRNA (R03940, EC 2.1.2.9). Catalysed by methionyl-tRNA formyltransferase: fmt (K1X15_02120).
* Tetrahydrofolate <=> 5,10-Methenyltetrahydrofolate. 5'-Phosphoribosylglycinamide + 5,10-Methenyltetrahydrofolate + H2O <=> 5'-Phosphoribosyl-N-formylglycinamide + Tetrahydrofolate (R04326, EC 2.1.2.2). Catalysed by phosphoribosylglycinamide formyltransferase 1: purN.
* Folate <=> Tetrahydrofolate. Tetrahydrofolate + 2 NADP+ <=> Folate + 2 NADPH + 2 H+ (R00940, EC 1.5.1.3). Catalysed by dihydrofolate reductase: K1X15_12030.
* Dihydrofolate <=> Folate. Dihydrofolate + NADP+ <=> Folate + NADPH + H+ (R02236, EC 1.5.1.3). Catalysed by dihydrofolate reductase: K1X15_12030.
* L-Methionine <=> Methanethiol. O-Acetyl-L-homoserine + Methanethiol <=> L-Methionine + Acetate (R00651, EC 2.5.1.49). Catalysed by O-acetylhomoserine (thiol)-lyase: K1X15_20435.
* Thiosulfate <=> Sulfite. Thiosulfate + Cyanide ion <=> Sulfite + Thiocyanate (R01931, EC 2.8.1.1). Catalysed by thiosulfate/3-mercaptopyruvate sulfurtransferase: K1X15_10510, sseA.
* AMP <=> Adenine. AMP + H2O <=> Adenine + D-Ribose 5-phosphate (R00182, EC 3.2.2.4). Catalysed by AMP nucleosidase: K1X15_08245.
* Adenosine <=> Adenine. Adenosine + Orthophosphate <=> Adenine + alpha-D-Ribose 1-phosphate (R01561, EC 2.4.2.1). Catalysed by purine-nucleoside phosphorylase: K1X15_01950; purine-nucleoside phosphorylase: deoD; purine-nucleoside/S-methyl-5'-thioadenosine phosphorylase / adenosine deaminase: pgeF.
* AMP <=> Adenine. AMP + Diphosphate <=> Adenine + 5-Phospho-alpha-D-ribose 1-diphosphate (R00190, EC 2.4.2.7). Catalysed by adenine phosphoribosyltransferase: K1X15_14430.
* ATP <=> AMP. ATP + H2O <=> AMP + Diphosphate (R00087, EC 3.6.1.9). Catalysed by nucleoside triphosphate diphosphatase: mazG.
* ATP <=> 3',5'-Cyclic AMP. ATP <=> 3',5'-Cyclic AMP + Diphosphate (R00089, EC 4.6.1.1). Catalysed by adenylate cyclase: K1X15_06295, K1X15_10720.
* 3',5'-Cyclic AMP <=> AMP. 3',5'-Cyclic AMP + H2O <=> AMP (R00191, EC 3.1.4.53). Catalysed by 3',5'-cyclic-AMP phosphodiesterase: K1X15_19195, K1X15_19210.
* dATP <=> dADP. dATP + Pyruvate <=> dADP + Phosphoenolpyruvate (R01138, EC 2.7.1.40). Catalysed by pyruvate kinase: pyk.
* dADP <=> dAMP. ATP + dAMP <=> ADP + dADP (R01547, EC 2.7.4.3). Catalysed by adenylate kinase: K1X15_09465.
* dAMP <=> Deoxyadenosine. dAMP + H2O <=> Deoxyadenosine + Orthophosphate (R02088, EC 3.1.3.5, 3.1.3.89). Catalysed by 5'/3'-nucleotidase: surE; 5'-nucleotidase: K1X15_03295; 5'-nucleotidase / UDP-sugar diphosphatase: K1X15_14755.
* Deoxyadenosine <=> Adenine. Deoxyadenosine + Orthophosphate <=> Adenine + 2-Deoxy-D-ribose 1-phosphate (R02557, EC 2.4.2.1). Catalysed by purine-nucleoside phosphorylase: K1X15_01950; purine-nucleoside phosphorylase: deoD.
* Cob(I)yrinate a,c diamide <=> Adenosyl cobyrinate a,c diamide. Cob(I)yrinate a,c diamide + ATP <=> Adenosyl cobyrinate a,c diamide + Triphosphate (R05220, EC 2.5.1.17). Catalysed by cob(I)alamin adenosyltransferase: K1X15_17950; cob(I)alamin adenosyltransferase: cobO.
* 1-(5'-Phosphoribosyl)-5-amino-4-imidazolecarboxamide <=> 5-Amino-4-imidazolecarboxyamide. 1-(5'-Phosphoribosyl)-5-amino-4-imidazolecarboxamide + Diphosphate <=> 5-Amino-4-imidazolecarboxyamide + 5-Phospho-alpha-D-ribose 1-diphosphate (R04378, EC 2.4.2.7). Catalysed by adenine phosphoribosyltransferase: K1X15_14430.
* Hypoxanthine <=> Adenine. Adenine + H2O <=> Hypoxanthine + Ammonia (R01244, EC 3.5.4.2). Catalysed by adenine deaminase: ade (K1X15_14555).
* Hypoxanthine <=> Deoxyinosine. Deoxyinosine + Orthophosphate <=> Hypoxanthine + 2-Deoxy-D-ribose 1-phosphate (R02748, EC 2.4.2.1). Catalysed by purine-nucleoside phosphorylase: K1X15_01950; purine-nucleoside phosphorylase: deoD.
* IMP <=> Hypoxanthine. IMP + Diphosphate <=> Hypoxanthine + 5-Phospho-alpha-D-ribose 1-diphosphate (R01132, EC 2.4.2.8). Catalysed by hypoxanthine phosphoribosyltransferase: hpt.
* Dimethylallyl diphosphate <=> tRNA containing 6-isopentenyladenosine. Dimethylallyl diphosphate + tRNA adenine <=> Diphosphate + tRNA containing 6-isopentenyladenosine (R01122, EC 2.5.1.75). Catalysed by tRNA dimethylallyltransferase: miaA (K1X15_12010).
* alpha-D-Glucose <=> D-Fructose (R00878, EC 5.3.1.5). Catalysed by xylose isomerase: xylA (K1X15_20420).
* D-Fructose <=> D-Fructose 6-phosphate. ATP + D-Fructose <=> ADP + D-Fructose 6-phosphate (R00760, EC 2.7.1.4). Catalysed by fructokinase: K1X15_17375.
* D-Fructose 1-phosphate <=> Glycerone phosphate. D-Fructose 1-phosphate <=> Glycerone phosphate + D-Glyceraldehyde (R02568, EC 4.1.2.13). Catalysed by fructose-bisphosphate aldolase, class I: K1X15_16140.
* D-Mannose <=> D-Mannose 6-phosphate. Protein N(pi)-phospho-L-histidine + D-Mannose <=> Protein histidine + D-Mannose 6-phosphate (R02630, EC 2.7.1.191). Catalysed by mannose PTS system EIIA component: K1X15_00815.
* alpha-D-Glucose <=> beta-D-Glucose (R01602, EC 5.1.3.3). Catalysed by aldose 1-epimerase: K1X15_20405.
* CTP <=> CMP. CTP + H2O <=> CMP + Diphosphate (R00515, EC 3.6.1.9, 3.6.1.-). Catalysed by nucleoside triphosphate diphosphatase: mazG; nucleoside triphosphate pyrophosphatase: K1X15_02330, K1X15_20060.
* CMP <=> Cytidine. CMP + H2O <=> Cytidine + Orthophosphate (R00511, EC 3.1.3.5, 3.1.3.-). Catalysed by 5'/3'-nucleotidase: surE; pyrimidine 5'-nucleotidase: K1X15_15395; 5'-nucleotidase / UDP-sugar diphosphatase: K1X15_14755.
* Cytidine <=> Uridine. Cytidine + H2O <=> Uridine + Ammonia (R01878, EC 3.5.4.5). Catalysed by cytidine deaminase: K1X15_01945.
* Uracil <=> Cytosine. Cytosine + H2O <=> Uracil + Ammonia (R00974, EC 3.5.4.1). Catalysed by cytosine/creatinine deaminase: K1X15_15315.
* Uracil <=> Pseudouridine 5'-phosphate. Uracil + D-Ribose 5-phosphate <=> Pseudouridine 5'-phosphate + H2O (R01055, EC 4.2.1.70). Catalysed by pseudouridylate synthase: K1X15_18330.
* CDP <=> CMP. ATP + CMP <=> ADP + CDP (R00512, EC 2.7.4.25). Catalysed by CMP/dCMP kinase: K1X15_20630.
* dCTP <=> dUTP. dCTP + H2O <=> dUTP + Ammonia (R02325, EC 3.5.4.13). Catalysed by dCTP deaminase: K1X15_01795.
* dUDP <=> dUMP. ATP + dUMP <=> ADP + dUDP (R02098, EC 2.7.4.9). Catalysed by dTMP kinase: tmk.
* L-Lysine <=> (3S)-3,6-Diaminohexanoate (R00461, EC 5.4.3.2). Catalysed by lysine 2,3-aminomutase: K1X15_15245.
* L-Serine <=> D-Serine (R00589, EC 5.1.1.10). Catalysed by amino-acid racemase: K1X15_19335.
* L-Serine <=> Dehydroalanine. L-Serine <=> Dehydroalanine + H2O (R00590, EC 4.3.1.17). Catalysed by L-serine dehydratase: K1X15_17470.
* L-Serine <=> 5,10-Methylenetetrahydromethanopterin. L-Serine + 5,6,7,8-Tetrahydromethanopterin <=> 5,10-Methylenetetrahydromethanopterin + Glycine + H2O (R09099, EC 2.1.2.1). Catalysed by glycine hydroxymethyltransferase: K1X15_06175.
* Chitobiose <=> N-Acetyl-D-glucosamine. Chitobiose + H2O <=> 2 N-Acetyl-D-glucosamine (R00022, EC 3.2.1.52). Catalysed by beta-N-acetylhexosaminidase: K1X15_06400, K1X15_11705, K1X15_20710; hexosaminidase: K1X15_01210.
* Uroporphyrinogen I <=> Coproporphyrinogen I. Uroporphyrinogen I <=> Coproporphyrinogen I + 4 CO2 (R04972, EC 4.1.1.37). Catalysed by uroporphyrinogen decarboxylase: hemE.
* Heme <=> Heme O. Heme + H2O + trans,trans-Farnesyl diphosphate <=> Heme O + Diphosphate (R07411, EC 2.5.1.141). Catalysed by heme o synthase: K1X15_02975.
* Heme O <=> Heme A. Heme O + H2O + 2 Acceptor <=> Heme A + 2 Reduced acceptor (R07412, EC 1.17.99.9). Catalysed by heme a synthase: K1X15_06505.
* Hydroxyproline <=> L-1-Pyrroline-3-hydroxy-5-carboxylate. Hydroxyproline + NAD+ <=> L-1-Pyrroline-3-hydroxy-5-carboxylate + NADH + H+ (R03291, EC 1.5.1.2). Catalysed by pyrroline-5-carboxylate reductase: proC.
* Hydroxyproline <=> L-1-Pyrroline-3-hydroxy-5-carboxylate. Hydroxyproline + NADP+ <=> L-1-Pyrroline-3-hydroxy-5-carboxylate + NADPH + H+ (R03293, EC 1.5.1.2). Catalysed by pyrroline-5-carboxylate reductase: proC.
* alpha-D-Ribose 1-phosphate <=> D-Ribose 5-phosphate (R01057, EC 5.4.2.2, 5.4.2.7). Catalysed by phosphoglucomutase: K1X15_12550; phosphopentomutase: K1X15_01970.
* UMP <=> UTP. UTP + H2O <=> UMP + Diphosphate (R00662, EC 3.6.1.9, 3.6.1.-). Catalysed by nucleoside triphosphate diphosphatase: mazG; nucleoside triphosphate pyrophosphatase: K1X15_02330, K1X15_20060.
* UMP <=> Uridine. UMP + H2O <=> Uridine + Orthophosphate (R00963, EC 3.1.3.5, 3.1.3.-). Catalysed by 5'/3'-nucleotidase: surE; pyrimidine 5'-nucleotidase: K1X15_15395; 5'-nucleotidase / UDP-sugar diphosphatase: K1X15_14755.
* UMP <=> Uracil. UMP + Diphosphate <=> Uracil + 5-Phospho-alpha-D-ribose 1-diphosphate (R00966, EC 2.4.2.9). Catalysed by uracil phosphoribosyltransferase: upp (K1X15_01975).
* Thiamin diphosphate <=> Thiamin triphosphate. Thiamin diphosphate + ADP <=> Thiamin triphosphate + AMP (R11319, EC 2.7.4.3). Catalysed by adenylate kinase: K1X15_09465.
* Inositol 1-phosphate <=> myo-Inositol. Inositol 1-phosphate + H2O <=> myo-Inositol + Orthophosphate (R01185, EC 3.1.3.25). Catalysed by myo-inositol-1(or 4)-monophosphatase: K1X15_02920, K1X15_04435, K1X15_16155.
* myo-Inositol <=> 2,4,6/3,5-Pentahydroxycyclohexanone. myo-Inositol + NAD+ <=> 2,4,6/3,5-Pentahydroxycyclohexanone + NADH + H+ (R01183, EC 1.1.1.18). Catalysed by myo-inositol 2-dehydrogenase / D-chiro-inositol 1-dehydrogenase: iolG (K1X15_06235).
* 2,4,6/3,5-Pentahydroxycyclohexanone <=> 3D-3,5/4-Trihydroxycyclohexane-1,2-dione. 2,4,6/3,5-Pentahydroxycyclohexanone <=> 3D-3,5/4-Trihydroxycyclohexane-1,2-dione + H2O (R02782, EC 4.2.1.44). Catalysed by inosose dehydratase: K1X15_03875, iolE (K1X15_06255), K1X15_12750.
